# Streptomycin biosynthesis - Salmonella enterica subsp. enterica serovar Typhimurium DT2
KEGG pathway senr00521
Organism: Salmonella enterica subsp. enterica serovar Typhimurium DT2 (Prokaryotes > Bacteria > Enterobacteria > Salmonella)
Projected from a reference pathway through KEGG orthologs, so not all of it need apply to this organism.
Class: Metabolism > Biosynthesis of other secondary metabolites

Streptomycin is an aminocyclitol-aminoglycoside antibiotic produced by Streptomyces griseus. Streptomycin consists of aminocyclitol (streptidine), 6-deoxyhexose (streptose), and N-methyl-L-glucosamine moieties, which are formed by independent biosynthetic pathways. All of the moieties are derived from D-glucose. The streptidine moiety is synthesized via myo-inositol, which is then oxidized at C-1 and transaminated to give scyllo-inosamine. After phosphorylation, the compound is transamidinated by arginine. The same procedure is repeated at the C-3 position. The streptose moiety is made from D-glucose via a dTDP-glucose pathway. The exact biosynthetic route for the N-methyl-L-glucosamine moiety is unknown, though the biosynthetic gene cluster have been proposed.

dTDP-L-Rha biosynthesis, Glc-1P => dTDP-L-Rha (module M00793, complete in this genome)
1) D-Glucose 1-phosphate => dTDP-glucose. dTTP + D-Glucose 1-phosphate <=> Diphosphate + dTDP-glucose (R02328, EC 2.7.7.24). Catalysed by glucose-1-phosphate thymidylyltransferase: rfbA (STMDT2_20691).
2) dTDP-glucose => dTDP-4-oxo-6-deoxy-D-glucose. dTDP-glucose <=> dTDP-4-oxo-6-deoxy-D-glucose + H2O (R06513, EC 4.2.1.46). Catalysed by dTDP-glucose 4,6-dehydratase: rfbB (STMDT2_20711), rffG (STMDT2_37931).
3) dTDP-4-oxo-6-deoxy-D-glucose <=> dTDP-4-dehydro-beta-L-rhamnose (R06514, EC 5.1.3.13). Catalysed by dTDP-4-dehydrorhamnose 3,5-epimerase: rfbC (STMDT2_20681).
4) dTDP-4-dehydro-beta-L-rhamnose => dTDP-L-rhamnose. dTDP-L-rhamnose + NADP+ <=> dTDP-4-dehydro-beta-L-rhamnose + NADPH + H+ (R02777, EC 1.1.1.133). Catalysed by dTDP-4-dehydrorhamnose reductase: rfbD (STMDT2_20701).

Further reactions
- D-Glucose 1-phosphate <=> D-Glucose 6-phosphate (R08639, EC 5.4.2.2). Catalysed by phosphoglucomutase: pgm (STMDT2_06821).
- 1D-myo-Inositol 3-phosphate => myo-Inositol. 1D-myo-Inositol 3-phosphate + H2O <=> myo-Inositol + Orthophosphate (R01187, EC 3.1.3.25). Catalysed by myo-inositol-1(or 4)-monophosphatase: suhB (STMDT2_25071).
- myo-Inositol => 2,4,6/3,5-Pentahydroxycyclohexanone. myo-Inositol + NAD+ <=> 2,4,6/3,5-Pentahydroxycyclohexanone + NADH + H+ (R01183, EC 1.1.1.18). Catalysed by myo-inositol 2-dehydrogenase / D-chiro-inositol 1-dehydrogenase: STMDT2_42721, STMDT2_42781.
- D-Glucose => D-Glucose 6-phosphate. ATP + D-Glucose <=> ADP + D-Glucose 6-phosphate (R00299, EC 2.7.1.2). Catalysed by glucokinase: glk (STMDT2_23711).

Compounds on the reference map, across all species
D-Glucose; D-Glucose 6-phosphate; D-Glucose 1-phosphate; myo-Inositol; Streptomycin; dTDP-4-dehydro-beta-L-rhamnose; 2,4,6/3,5-Pentahydroxycyclohexanone; dTDP-glucose; Streptidine 6-phosphate; Streptomycin 6-phosphate; 1-Amino-1-deoxy-scyllo-inositol; Dihydrostreptomycin 6-phosphate; 1-Amino-1-deoxy-scyllo-inositol 4-phosphate; 1-Guanidino-1-deoxy-scyllo-inositol 4-phosphate; 1D-1-Guanidino-3-amino-1,3-dideoxy-scyllo-inositol; dTDP-L-rhamnose; dTDP-L-dihydrostreptose; 1D-myo-Inositol 3-phosphate; 1-Guanidino-1-deoxy-scyllo-inositol; 1D-1-Guanidino-1-deoxy-3-dehydro-scyllo-inositol; O-(1->4)-alpha-L-Dihydrostreptosyl-streptidine 6-phosphate; NDP-N-methyl-L-glucosamine; N1-Amidinostreptamine 6-phosphate; dTDP-4-oxo-6-deoxy-D-glucose

Modules complete in this genome
- dTDP-L-Rha biosynthesis, Glc-1P => dTDP-L-Rha (M00793)

Related pathways
- Polyketide sugar unit biosynthesis
